Path2Models BMID000000142503: Galactose metabolism
Organism: Cronobacter sakazakii ES15
28 reactions and 21 genes.
The model assigns no subsystems; reactions are grouped by the KEGG pathway of their KEGG reaction, so a group may be only a fragment of its pathway. Arrows are two-way because the pipeline did not curate directions.

1. alpha-D-Glucose 1-phosphate 1,6-phosphomutase (MNXR34277_i), EC 5.4.2.10, 5.4.2.2, 5.4.2.5, 5.4.2.6, 5.4.2.8
   alpha-D-glucose 6-phosphate(2-) ⇌ alpha-D-glucose 1-phosphate(2-)  (intracellular)
   Genes: ES15_2730

2. UTP:alpha-D-glucose-1-phosphate uridylyltransferase (MNXR37123_i), EC 2.7.7.9
   H(+) + diphosphate(3-) + UDP-D-glucose(2-) ⇌ H(+) + UTP (3-) + alpha-D-glucose 1-phosphate(2-)  (intracellular)
   Genes: ES15_1415 or ES15_1760

3. UDP-glucose:alpha-D-galactose-1-phosphate uridylyltransferase (MNXR56013_i), EC 2.7.7.12
   alpha-D-galactose 1-phosphate(2-) + UDP-D-glucose(2-) ⇌ alpha-D-glucose 1-phosphate(2-) + UDP-alpha-D-galactose  (intracellular)
   Genes: ES15_2678

4. UDP-glucose 4-epimerase (MNXR55998_i), EC 5.1.3.2
   UDP-D-glucose(2-) ⇌ UDP-alpha-D-galactose  (intracellular)
   Genes: ES15_2677

5. UTP:alpha-D-galactose-1-phosphate uridylyltransferase (MNXR55540_i), EC 2.7.7.10
   H(+) + diphosphate(3-) + UDP-alpha-D-galactose ⇌ H(+) + UTP (3-) + alpha-D-galactose 1-phosphate(2-)  (intracellular)
   Genes: ES15_2678

6. ATP:D-galactose 1-phosphotransferase (MNXR32659_i), EC 2.7.1.6
   H(+) + alpha-D-galactose 1-phosphate(2-) + ADP ⇌ ATP + D-galactopyranose  (intracellular)
   Genes: ES15_2679

7. R03634 (MNXR35877_i), EC 3.2.1.22
   raffinose + D-galactopyranose ⇌ stachyose + H2O  (intracellular)
   Genes: ES15_3767

8. Stachyose fructohydrolase (MNXR59507_i), EC 3.2.1.26
   stachyose + H2O ⇌ beta-D-fructofuranose + manninotriose  (intracellular)
   Genes: ES15_3485

9. R05549 (MNXR59878_i), EC 3.2.1.22
   melibiose + D-galactopyranose ⇌ manninotriose + H2O  (intracellular)
   Genes: ES15_3767

10. sucrose glucohydrolase (MNXR55928_i), EC 3.2.1.10, 3.2.1.20, 3.2.1.26, 3.2.1.48
   sucrose + H2O ⇌ beta-D-fructofuranose + D-glucopyranose  (intracellular)
   Genes: ES15_0033 or ES15_2610 or ES15_2780 or ES15_2983 or ES15_2781

11. Raffinose fructohydrolase (MNXR55876_i), EC 3.2.1.26
   H2O + raffinose ⇌ melibiose + beta-D-fructofuranose  (intracellular)
   Genes: ES15_3485

12. melibiose galactohydrolase (MNXR31035_i), EC 3.2.1.20, 3.2.1.22
   melibiose + H2O ⇌ D-glucopyranose + D-galactopyranose  (intracellular)
   Genes: ES15_3767

13. Raffinose galactohydrolase (MNXR32322_i), EC 3.2.1.22
   H2O + raffinose ⇌ sucrose + D-galactopyranose  (intracellular)
   Genes: ES15_3767

14. Galactosylglycerol galactohydrolase (MNXR31560_i), EC 3.2.1.22
   H2O + 3-beta-D-galactosyl-sn-glycerol ⇌ alditol + D-galactopyranose  (intracellular)
   Genes: ES15_3767

15. Epimelibiose galactohydrolase (MNXR31168_i), EC 3.2.1.22
   H2O + Epimelibiose ⇌ D-mannopyranose + D-galactopyranose  (intracellular)
   Genes: ES15_3767

16. Melibiitol galactohydrolase (MNXR55703_i), EC 3.2.1.22
   H2O + 1-O-β-D-glucopyranosyl-D-mannitol ⇌ D-glucitol + D-galactopyranose  (intracellular)
   Genes: ES15_3767

17. 3-O-alpha-D-Galactosyl-1D-myo-inositol galactohydrolase (MNXR31508_i), EC 3.2.1.22
   H2O + alpha-D-galactosyl-(1->3)-1D-myo-inositol ⇌ myo-inositol + D-galactopyranose  (intracellular)
   Genes: ES15_3767

18. Lactose galactohydrolase (MNXR35625_i), EC 3.2.1.108, 3.2.1.23
   H2O + lactose ⇌ D-galactopyranose + alpha-D-glucose  (intracellular)
   Genes: ES15_3067

19. ATP:alpha-D-glucose 6-phosphotransferase (MNXR14890_i), EC 2.7.1.1, 2.7.1.2
   H(+) + alpha-D-glucose 6-phosphate(2-) + ADP ⇌ ATP + alpha-D-glucose  (intracellular)
   Genes: ES15_1113

20. alpha-D-Glucose 6-phosphate phosphohydrolase (MNXR14892_i), EC 3.1.3.9
   H2O + alpha-D-glucose 6-phosphate(2-) ⇌ phosphate + alpha-D-glucose  (intracellular)
   Genes: ES15_1113

21. Galactan galactohydrolase (MNXR59222_i), EC 3.2.1.23
   H2O + galactan ⇌ galactan + D-galactopyranose  (intracellular)
   Genes: ES15_3067 or ES15_3388

22. UTP:D-Tagatose 6-phosphate 1-phosphotransferase (MNXR59464_i), EC 2.7.1.11
   2 H(+) + D-tagatose 1,6-bisphosphate + UDP ⇌ UTP (3-) + D-tagatofuranose 6-phosphate(2-)  (intracellular)
   Genes: ES15_0100 or ES15_2285

23. ATP:D-tagatose-6-phosphate 1-phosphotransferase (MNXR4173_i), EC 2.7.1.11, 2.7.1.144, 2.7.1.145, 2.7.1.56
   H(+) + D-tagatose 1,6-bisphosphate + ADP ⇌ ATP + D-tagatofuranose 6-phosphate(2-)  (intracellular)
   Genes: ES15_0100 or ES15_2285

24. CTP:D-Tagatose 6-phosphate 1-phosphotransferase (MNXR59463_i), EC 2.7.1.11
   2 H(+) + D-tagatose 1,6-bisphosphate + CDP ⇌ CTP(3-) + D-tagatofuranose 6-phosphate(2-)  (intracellular)
   Genes: ES15_0100 or ES15_2285

25. ITP:D-Tagatose 6-phosphate 1-phosphotransferase (MNXR59465_i), EC 2.7.1.11
   2 H(+) + D-tagatose 1,6-bisphosphate + IDP ⇌ ITP(3-) + D-tagatofuranose 6-phosphate(2-)  (intracellular)
   Genes: ES15_0100 or ES15_2285

26. 2-dehydro-3-deoxy-D-galactonate-6-phosphate D-glyceraldehyde-3-phosphate-lyase (pyruvate-forming) (MNXR33277_i), EC 4.1.2.21
   pyruvate + D-glyceraldehyde 3-phosphate ⇌ 6-phosphonato-2-dehydro-3-deoxy-D-galactate(3-)  (intracellular)
   Genes: ES15_3870

27. ATP:2-dehydro-3-deoxy-galactonokinase (MNXR33792_i), EC 2.7.1.58
   H(+) + ADP + 6-phosphonato-2-dehydro-3-deoxy-D-galactate(3-) ⇌ 2-dehydro-3-deoxy-D-galactonate + ATP  (intracellular)
   Genes: ES15_3871

28. D-Galactonate hydro-lyase (MNXR2500_i), EC 4.2.1.6
   D-galactonate ⇌ 2-dehydro-3-deoxy-D-galactonate + H2O  (intracellular)
   Genes: ES15_3869

Genes: ES15_2730, ES15_1113, ES15_1415, ES15_1760, ES15_3767, ES15_0100, ES15_2285, ES15_3870, ES15_3485, ES15_0033, ES15_2610, ES15_2780, ES15_2983, ES15_2781, ES15_3067, ES15_2677, ES15_2678, ES15_2679, ES15_3871, ES15_3869, ES15_3388